# Cardiolipin Biosynthesis CL(20:3(11Z,14Z,17Z)/18:2(9Z,12Z)/18:4(6Z,9Z,12Z,15Z)/20:3(11Z,14Z,17Z)) (SMP0703870)

Organism: Rattus norvegicus
Category: Metabolite Pathway / Metabolic

## Summary
Cardiolipin (CL) is an important component of the inner mitochondrial membrane where it constitutes about 20% of the total lipid composition. It is essential for the optimal function of numerous enzymes that are involved in mitochondrial energy metabolism (Wikipedia). Cardiolipin biosynthesis occurs mainly in the mitochondria, but there also exists an alternative synthesis route for CDP-diacylglycerol that takes place in the endoplasmic reticulum. This second route may supplement this pathway. All membrane-localized enzymes are coloured dark green in the image. First, dihydroxyacetone phosphate (or glycerone phosphate) from glycolysis is used by the cytosolic enzyme glycerol-3-phosphate dehydrogenase [NAD(+)] to synthesize sn-glycerol 3-phosphate. Second, the mitochondrial outer membrane enzyme glycerol-3-phosphate acyltransferase esterifies an acyl-group to the sn-1 position of sn-glycerol 3-phosphate to form 1-acyl-sn-glycerol 3-phosphate (lysophosphatidic acid or LPA). Third, the enzyme 1-acyl-sn-glycerol-3-phosphate acyltransferase converts LPA into phosphatidic acid (PA or 1,2-diacyl-sn-glycerol 3-phosphate) by esterifying an acyl-group to the sn-2 position of the glycerol backbone. PA is then transferred to the inner mitochondrial membrane to continue cardiolipin synthesis. Fourth, magnesium-dependent phosphatidate cytidylyltransferase catalyzes the conversion of PA into CDP-diacylglycerol. Fifth, CDP-diacylglycerol--glycerol-3-phosphate 3-phosphatidyltransferase synthesizes phosphatidylglycerophosphate (PGP). Sixth, phosphatidylglycerophosphatase and protein-tyrosine phosphatase dephosphorylates PGP to form phosphatidylglycerol (PG). Last, cardiolipin synthase catalyzes the synthesis of cardiolipin by transferring a phosphatidyl group from a second CDP-diacylglycerol to PG. It requires a divalent metal cation cofactor.

## References
PMID 15057822, PMID 22673903, PMID 15489334, PMID 15632090